# Cardiolipin Biosynthesis CL(16:1(9Z)/18:1(9Z)/20:3(8Z,11Z,14Z)/20:3(8Z,11Z,14Z)) (SMP0084143, PW085161)

Organism: Caenorhabditis elegans
Category: Metabolite Pathway / Metabolic

## Description
Cardiolipin (CL) is an important component of the inner mitochondrial membrane where it constitutes about 20% of the total lipid composition. It is essential for the optimal function of numerous enzymes that are involved in mitochondrial energy metabolism (Wikipedia). Cardiolipin biosynthesis occurs mainly in the mitochondria, but there also exists an alternative synthesis route for CDP-diacylglycerol that takes place in the endoplasmic reticulum. This second route may supplement this pathway. All membrane-localized enzymes are coloured dark green in the image. First, dihydroxyacetone phosphate (or glycerone phosphate) from glycolysis is used by the cytosolic enzyme glycerol-3-phosphate dehydrogenase [NAD(+)] to synthesize sn-glycerol 3-phosphate. Second, the mitochondrial outer membrane enzyme glycerol-3-phosphate acyltransferase esterifies an acyl-group to the sn-1 position of sn-glycerol 3-phosphate to form 1-acyl-sn-glycerol 3-phosphate (lysophosphatidic acid or LPA). Third, the enzyme 1-acyl-sn-glycerol-3-phosphate acyltransferase converts LPA into phosphatidic acid (PA or 1,2-diacyl-sn-glycerol 3-phosphate) by esterifying an acyl-group to the sn-2 position of the glycerol backbone. PA is then transferred to the inner mitochondrial membrane to continue cardiolipin synthesis. Fourth, magnesium-dependent phosphatidate cytidylyltransferase catalyzes the conversion of PA into CDP-diacylglycerol. Fifth, CDP-diacylglycerol--glycerol-3-phosphate 3-phosphatidyltransferase synthesizes phosphatidylglycerophosphate (PGP). Sixth, phosphatidylglycerophosphatase and protein-tyrosine phosphatase dephosphorylates PGP to form phosphatidylglycerol (PG). Last, cardiolipin synthase catalyzes the synthesis of cardiolipin by transferring a phosphatidyl group from a second CDP-diacylglycerol to PG.

## Reactions
1. NADH + Dihydroxyacetone phosphate + Hydrogen Ion => NAD + Glycerol 3-phosphate; catalysed by Glycerol-3-phosphate dehydrogenase [NAD(+)], cytoplasmic (gpdh-2)
2. Palmitoleyl-CoA + Glycerol 3-phosphate => Coenzyme A + LPA(16:1(9Z)/0:0); catalysed by Probable glycerol-3-phosphate acyltransferase, mitochondrial (acl-6)
3. LPA(16:1(9Z)/0:0) + Oleoyl-CoA => Coenzyme A + PA(16:1(9Z)/18:1(9Z)); catalysed by Putative 1-acyl-sn-glycerol-3-phosphate acyltransferase acl-1 (acl-1)
4. Transport: PA(16:1(9Z)/18:1(9Z)) [Mitochondrial Outer Membrane] => PA(16:1(9Z)/18:1(9Z)) [Mitochondrial Inner Membrane]
5. PA(16:1(9Z)/18:1(9Z)) + Cytidine triphosphate => Pyrophosphate + CDP-DG(16:1(9Z)/18:1(9Z)); catalysed by Phosphatidate cytidylyltransferase (cdgs-1); EC 2.7.7.41
6. Glycerol 3-phosphate + CDP-DG(16:1(9Z)/18:1(9Z)) => Cytidine monophosphate + PGP(16:1(9Z)/18:1(9Z)); catalysed by CDP-diacylglycerol--glycerol-3-phosphate 3-phosphatidyltransferase (pgs-1); EC 2.7.8.5
7. Water + PGP(16:1(9Z)/18:1(9Z)) => PG(16:1(9Z)/18:1(9Z)) + Phosphate; catalysed by Uncharacterized protein (F13D11.3)
8. PG(16:1(9Z)/18:1(9Z)) + CDP-DG(20:3(8Z,11Z,14Z)/20:3(8Z,11Z,14Z)) => CL(16:1(9Z)/18:1(9Z)/20:3(8Z,11Z,14Z)/20:3(8Z,11Z,14Z)) + Cytidine monophosphate; catalysed by Probable cardiolipin synthase (CMP-forming) (crls-1)

## Linked pathways
Glycolysis via Dihydroxyacetone phosphate

## Proteins
Probable glycerol-3-phosphate dehydrogenase 2 (gpdh-2, P34517); Probable cardiolipin synthase (CMP-forming) (crls-1, O01916); Uncharacterized protein (F13D11.3, Q19388); CDP-diacylglycerol--glycerol-3-phosphate 3-phosphatidyltransferase (pgs-1, Q9BL79); Phosphatidate cytidylyltransferase (cdgs-1, P53439); Putative 1-acyl-sn-glycerol-3-phosphate acyltransferase acl-1 (acl-1, Q93841); Probable glycerol-3-phosphate acyltransferase, mitochondrial (acl-6, Q22949)

## Metabolites
CDP-DG(16:1(9Z)/18:1(9Z)); CDP-DG(20:3(8Z,11Z,14Z)/20:3(8Z,11Z,14Z)); CL(16:1(9Z)/18:1(9Z)/20:3(8Z,11Z,14Z)/20:3(8Z,11Z,14Z)); Coenzyme A; Cytidine monophosphate; Cytidine triphosphate; Dihydroxyacetone phosphate; Glycerol 3-phosphate; Hydrogen Ion; LPA(16:1(9Z)/0:0); NAD; NADH; Oleoyl-CoA; PA(16:1(9Z)/18:1(9Z)); PG(16:1(9Z)/18:1(9Z)); PGP(16:1(9Z)/18:1(9Z)); Palmitoleyl-CoA; Phosphate; Pyrophosphate; Water

## References
PMID 22409430, PMID 28978773, PMID 26121959, PMID 7906398, PMID 9851916, PMID 24449268